Cardiolipin Biosynthesis CL(8:0/15:0/i-21:0/i-22:0) (PW316755)

Organism: Mus musculus
Category: Metabolic
Propagated by homology from PW233703

Summary
Cardiolipin (CL) is an important component of the inner mitochondrial membrane where it constitutes about 20% of the total lipid composition. It is essential for the optimal function of numerous enzymes that are involved in mitochondrial energy metabolism (Wikipedia). Cardiolipin biosynthesis occurs mainly in the mitochondria, but there also exists an alternative synthesis route for CDP-diacylglycerol that takes place in the endoplasmic reticulum. This second route may supplement this pathway. All membrane-localized enzymes are coloured dark green in the image. First, dihydroxyacetone phosphate (or glycerone phosphate) from glycolysis is used by the cytosolic enzyme glycerol-3-phosphate dehydrogenase [NAD(+)] to synthesize sn-glycerol 3-phosphate. Second, the mitochondrial outer membrane enzyme glycerol-3-phosphate acyltransferase esterifies an acyl-group to the sn-1 position of sn-glycerol 3-phosphate to form 1-acyl-sn-glycerol 3-phosphate (lysophosphatidic acid or LPA). Third, the enzyme 1-acyl-sn-glycerol-3-phosphate acyltransferase converts LPA into phosphatidic acid (PA or 1,2-diacyl-sn-glycerol 3-phosphate) by esterifying an acyl-group to the sn-2 position of the glycerol backbone. PA is then transferred to the inner mitochondrial membrane to continue cardiolipin synthesis. Fourth, magnesium-dependent phosphatidate cytidylyltransferase catalyzes the conversion of PA into CDP-diacylglycerol. Fifth, CDP-diacylglycerol--glycerol-3-phosphate 3-phosphatidyltransferase synthesizes phosphatidylglycerophosphate (PGP). Sixth, phosphatidylglycerophosphatase and protein-tyrosine phosphatase dephosphorylates PGP to form phosphatidylglycerol (PG). Last, cardiolipin synthase catalyzes the synthesis of cardiolipin by transferring a phosphatidyl group from a second CDP-diacylglycerol to PG. It requires a divalent metal cation cofactor.

Proteins
Glycerol-3-phosphate dehydrogenase [NAD(+)], cytoplasmic (Gpd1, P13707); Glycerol-3-phosphate dehydrogenase [NAD(+)], cytoplasmic (Gpd1, Q5DTS5); 1-Acyl-sn-glycerol-3-phosphate acyltransferase epsilon (Agpat5, Q9D1E8); 1-acyl-sn-glycerol-3-phosphate acyltransferase epsilon (Agpat5, Q8CGN6); Phosphatidate cytidylyltransferase 2 (Cds2, Q99L43); Phosphatidate cytidylyltransferase 2 (Cds2, Q6NSU1); CDP-diacylglycerol--glycerol-3-phosphate 3-phosphatidyltransferase, mitochondrial (Pgs1, Q8BHF7); CDP-diacylglycerol--glycerol-3-phosphate 3-phosphatidyltransferase, mitochondrial (Pgs1, Q8R4R7); Phosphatidylglycerophosphatase and protein-tyrosine phosphatase 1 (Ptpmt1, Q66GT5); Phosphatidylglycerophosphatase and protein-tyrosine phosphatase 1 (Ptpmt1, Q9D622); Glycerol-3-phosphate acyltransferase; Cardiolipin synthase

Genes in the diagram
Gpam, Crls1

Metabolites
CDP-DG(i-21:0/i-22:0); Coenzyme A; Cytidine monophosphate; Cytidine triphosphate; Dihydroxyacetone phosphate; Glycerol 3-phosphate; Hydrogen Ion; LysoPA(8:0/0:0); NAD; NADH; Octanoyl-CoA; PA(8:0/15:0); Pentadecanoyl-CoA; PG(16:0/16:0); Phosphate; Pyrophosphate; Water

Reactions among these elements
1. Dihydroxyacetone phosphate + NADH => Glycerol 3-phosphate + NAD; catalysed by Glycerol-3-phosphate dehydrogenase [NAD(+)], cytoplasmic (Gpd1)
2. Octanoyl-CoA + Glycerol 3-phosphate => Coenzyme A + LysoPA(8:0/0:0); catalysed by Glycerol-3-phosphate acyltransferase (Gpam)
3. LysoPA(8:0/0:0) + Pentadecanoyl-CoA => Coenzyme A + PA(8:0/15:0); catalysed by 1-Acyl-sn-glycerol-3-phosphate acyltransferase epsilon